EMBL GEMs Capnocytophaga ochracea DSM 7271: Nucleotide Salvage Pathway
Organism: Capnocytophaga ochracea DSM 7271
84 reactions and 36 genes.
The model file names no subsystems; reactions are grouped by the subsystem or pathway that their identifiers have in BiGG, VMH, KEGG or MetaCyc, so a group may be only a fragment of its pathway.

1. Adenylate kinase, EC 2.7.4.3
   AMP + ATP <=> 2 ADP  (cytosol)
   Genes: COCH_RS11290 [WP_015781795_1]

2. Adentylate kinase (GTP), EC 2.7.4.4
   AMP + GTP <=> ADP + GDP  (cytosol)
   Genes: gmk [WP_009410355_1] or COCH_RS11290 [WP_015781795_1]

3. Ap4A synthetase, EC 2.7.7
   2 ATP + H+ => P1,P4-Bis(5'-adenosyl) tetraphosphate + Diphosphate  (cytosol)
   Genes: lysS [WP_015782600_1]

4. Ap4A hydrolase, EC 3.6.1.41
   P1,P4-Bis(5'-adenosyl) tetraphosphate + H2O => 2 ADP + 2 H+  (cytosol)

5. ATP amine hydrolysis (spontaneous), EC 3.5.4.18
   ATP + H+ + H2O => ITP + Ammonium  (cytosol)
   Genes: none (spontaneous)

6. Adentylate kinase (ITP)
   AMP + ITP <=> ADP + IDP  (cytosol)
   Genes: COCH_RS11290 [WP_015781795_1]

7. Nucleoside-triphosphatase (ITP), EC 3.6.1.5
   H2O + ITP => H+ + IDP + Phosphate  (cytosol)
   Genes: rsgA [WP_015781680_1]

8. Nucleoside triphosphate pyrophosphorylase (itp), EC 3.6.1.8
   H2O + ITP => H+ + IMP + Diphosphate  (cytosol)
   Genes: COCH_RS00870 [WP_012796948_1] or mazG [WP_012797035_1]

9. 5'-nucleotidase (IMP), EC 3.1.3.5
   H2O + IMP => Inosine + Phosphate  (cytosol)
   Genes: COCH_RS09010 [WP_015782834_1]

10. Insosine kinase, EC 2.7.1.73
   ATP + Inosine => ADP + H+ + IMP  (cytosol)

11. Purine-nucleoside phosphorylase (Inosine), EC 2.4.2.15
   Inosine + Phosphate <=> Hypoxanthine + Alpha-D-Ribose 1-phosphate  (cytosol)
   Genes: COCH_RS09790 [WP_009417762_1] or COCH_RS09190 [WP_015782865_1]

12. Purine-nucleoside phosphorylase (Deoxyinosine), EC 2.4.2.4
   Deoxyinosine + Phosphate <=> 2-Deoxy-D-ribose 1-phosphate + Hypoxanthine  (cytosol)
   Genes: COCH_RS09790 [WP_009417762_1] or COCH_RS09190 [WP_015782865_1]

13. Deoxyuridine phosphorylase, EC 2.4.2.4
   Deoxyuridine + Phosphate <=> 2-Deoxy-D-ribose 1-phosphate + Uracil  (cytosol)
   Genes: COCH_RS09790 [WP_009417762_1]

14. Purine-nucleoside phosphorylase (Deoxyadenosine), EC 2.4.2.1
   Deoxyadenosine + Phosphate <=> 2-Deoxy-D-ribose 1-phosphate + Adenine  (cytosol)
   Genes: COCH_RS09790 [WP_009417762_1] or COCH_RS09190 [WP_015782865_1]

15. Purine-nucleoside phosphorylase (Deoxyguanosine), EC 2.4.2.4
   Deoxyguanosine + Phosphate <=> 2-Deoxy-D-ribose 1-phosphate + Guanine  (cytosol)
   Genes: COCH_RS09790 [WP_009417762_1] or COCH_RS09190 [WP_015782865_1]

16. Guanine phosphoribosyltransferase, EC 2.4.2.8
   Guanine + 5-Phospho-alpha-D-ribose 1-diphosphate => GMP + Diphosphate  (cytosol)
   Genes: COCH_RS08650 [WP_009420067_1]

17. Guanylate kinase (GMP:ATP), EC 2.7.4.8
   ATP + GMP <=> ADP + GDP  (cytosol)
   Genes: gmk [WP_009410355_1]

18. 5'-nucleotidase (GMP), EC 3.1.3.5
   GMP + H2O => Guanosine + Phosphate  (cytosol)
   Genes: COCH_RS09010 [WP_015782834_1] or COCH_RS09015 [WP_015782835_1]

19. Purine-nucleoside phosphorylase (Guanosine), EC 2.4.2.15
   Guanosine + Phosphate <=> Guanine + Alpha-D-Ribose 1-phosphate  (cytosol)
   Genes: COCH_RS09790 [WP_009417762_1] or COCH_RS09190 [WP_015782865_1]

20. Purine-nucleoside phosphorylase (Adenosine), EC 2.4.2.1
   Adenosine + Phosphate <=> Adenine + Alpha-D-Ribose 1-phosphate  (cytosol)
   Genes: COCH_RS09790 [WP_009417762_1] or COCH_RS09190 [WP_015782865_1]

21. Adenine phosphoribosyltransferase, EC 2.4.2.8
   Adenine + 5-Phospho-alpha-D-ribose 1-diphosphate => AMP + Diphosphate  (cytosol)
   Genes: COCH_RS08650 [WP_009420067_1]

22. Purine-nucleoside phosphorylase (Xanthosine), EC 2.4.2.1
   Phosphate + Xanthosine <=> Alpha-D-Ribose 1-phosphate + Xanthine  (cytosol)
   Genes: COCH_RS09790 [WP_009417762_1] or COCH_RS09190 [WP_015782865_1]

23. Xanthine dehydrogenase, EC 1.17.1.4
   H2O + NAD+ + Xanthine => H+ + NADH + Urate  (cytosol)

24. Uracil phosphoribosyltransferase, EC 2.4.2.9
   5-Phospho-alpha-D-ribose 1-diphosphate + Uracil => Diphosphate + UMP  (cytosol)
   Genes: upp [WP_002672507_1] or COCH_RS00845 [WP_002676355_1] or pyrR [WP_015782358_1]

25. 5'-nucleotidase (UMP), EC 3.1.3.5
   H2O + UMP => Phosphate + Uridine  (cytosol)
   Genes: COCH_RS09010 [WP_015782834_1] or COCH_RS09015 [WP_015782835_1]

26. Uridine kinase  ATPUridine, EC 2.7.1.48
   ATP + Uridine => ADP + H+ + UMP  (cytosol)
   Genes: udk [WP_002672209_1]

27. UMP kinase, EC 2.7.4.4
   ATP + UMP <=> ADP + UDP  (cytosol)
   Genes: pyrH [WP_002671891_1] or cmk [WP_009422545_1] or WP_081432983.1

28. Uridine kinase (GTP:Uridine), EC 2.7.1.48
   GTP + Uridine => GDP + H+ + UMP  (cytosol)
   Genes: udk [WP_002672209_1]

29. Cytosine deaminase, EC 3.5.4.1
   Cytosine + H+ + H2O => Ammonium + Uracil  (cytosol)
   Genes: COCH_RS08355 [WP_015782728_1]

30. Cytidylate kinase (CMP), EC 2.7.4.25
   ATP + CMP <=> ADP + CDP  (cytosol)
   Genes: cmk [WP_009422545_1] or WP_081432983.1

31. Pyruvate kinase(4), EC 2.7.1.40
   CDP + H+ + Phosphoenolpyruvate => CTP + Pyruvate  (cytosol)
   Genes: pyk [WP_015782264_1]

32. Nucleoside-triphosphatase (CTP), EC 3.6.1.5
   CTP + H2O => CDP + H+ + Phosphate  (cytosol)
   Genes: rsgA [WP_015781680_1]

33. Ribonucleoside-diphosphate reductase (CDP), EC 1.17.4.1
   CDP + Reduced thioredoxin => DCDP + H2O + Oxidized thioredoxin  (cytosol)
   Genes: COCH_RS09920 [WP_002672050_1] or trxA [WP_002673363_1]

34. Cytidylate kinase (dCMP), EC 2.7.4.25
   ATP + DCMP <=> ADP + DCDP  (cytosol)
   Genes: cmk [WP_009422545_1]

35. Nucleoside triphosphate pyrophosphorylase (ctp), EC 3.6.1.8
   CTP + H2O => CMP + H+ + Diphosphate  (cytosol)
   Genes: mazG [WP_012797035_1]

36. Ribonucleoside triphosphate reductase  CTP, EC 1.17.4.2
   CTP + Reduced thioredoxin => DCTP + H2O + Oxidized thioredoxin  (cytosol)
   Genes: nrdD [WP_015781873_1]

37. Nucleoside triphosphate pyrophosphorylase (dctp), EC 3.6.1.65
   DCTP + H2O => DCMP + H+ + Diphosphate  (cytosol)
   Genes: mazG [WP_012797035_1]

38. 5'-nucleotidase (dCMP), EC 3.1.3.89
   DCMP + H2O => Deoxycytidine + Phosphate  (cytosol)
   Genes: COCH_RS09015 [WP_015782835_1]

39. Deoxycytidine deaminase, EC 3.5.4.5
   Deoxycytidine + H+ + H2O => Deoxyuridine + Ammonium  (cytosol)
   Genes: WP_002671252.1

40. Deoxyuridine kinase (ATP:Deoxyuridine), EC 2.7.1.21
   ATP + Deoxyuridine => ADP + DUMP + H+  (cytosol)
   Genes: COCH_RS06665 [WP_015782476_1]

41. 5'-nucleotidase (dUMP), EC 3.1.3.89
   DUMP + H2O => Deoxyuridine + Phosphate  (cytosol)
   Genes: COCH_RS09015 [WP_015782835_1]

42. Thymidylate synthase, EC 2.1.1.45
   DUMP + 5,10-Methylenetetrahydrofolate => 7,8-Dihydrofolate + DTMP  (cytosol)
   Genes: COCH_RS06250 [WP_009410566_1]

43. DTMP kinase, EC 2.7.4.9
   ATP + DTMP <=> ADP + DTDP  (cytosol)

44. Nucleoside-diphosphate kinase (ATP:dTDP), EC 2.7.4.6
   ATP + DTDP <=> ADP + DTTP  (cytosol)

45. Nucleoside triphosphate pyrophosphorylase (dttp), EC 3.6.1.19
   DTTP + H2O => DTMP + H+ + Diphosphate  (cytosol)
   Genes: mazG [WP_012797035_1]

46. 5'-nucleotidase (dTMP), EC 3.1.3.89
   DTMP + H2O => Phosphate + Thymidine  (cytosol)
   Genes: COCH_RS09015 [WP_015782835_1]

47. Thymidine kinase (ATP:thymidine), EC 2.7.1.21
   ATP + Thymidine => ADP + DTMP + H+  (cytosol)
   Genes: COCH_RS06665 [WP_015782476_1]

48. Uridylate kinase (dUMP), EC 2.7.4.9
   ATP + DUMP <=> ADP + DUDP  (cytosol)
   Genes: cmk [WP_009422545_1]

49. Diguanylate cyclase
   2 GTP => 2 Diphosphate + Cyclic diguanosine monophosphate  (cytosol)
   Genes: COCH_RS00915 [WP_002676357_1] or COCH_RS01070 [WP_009410639_1] or COCH_RS05080 [WP_015782222_1]

50. GTP amine hydrolysis (spontaneous)
   GTP + H+ + H2O => Ammonium + XTP  (cytosol)
   Genes: none (spontaneous)

51. Nucleoside triphosphate pyrophosphorylase (xtp), EC 3.6.1.66
   H2O + XTP => H+ + Diphosphate + Xanthosine 5'-phosphate  (cytosol)
   Genes: COCH_RS00870 [WP_012796948_1]

52. 5'-nucleotidase (XMP), EC 3.1.3.5
   H2O + Xanthosine 5'-phosphate => Phosphate + Xanthosine  (cytosol)
   Genes: COCH_RS09010 [WP_015782834_1] or COCH_RS09015 [WP_015782835_1]

53. Linear diguanylate phosphodiesterase
   H2O + 5-Phosphoguanylyl(3->5)guanosine => 2 GMP + H+  (cytosol)

54. Nicotinate-nucleotide adenylyltransferase, EC 2.7.7.18
   ATP + H+ + Nicotinate D-ribonucleotide <=> Deamino-NAD+ + Diphosphate  (cytosol)
   Genes: nadD [WP_015783120_1]

55. 5'-nucleotidase (UMP), EC 3.1.3.5
   H2O + UMP => Phosphate + Uridine  (periplasm)
   Genes: COCH_RS09010 [WP_015782834_1]

56. 5'-nucleotidase (CMP), EC 3.1.3.91
   CMP + H2O => Cytidine + Phosphate  (cytosol)
   Genes: surE [WP_015782494_1] or COCH_RS09010 [WP_015782834_1] or COCH_RS09015 [WP_015782835_1]

57. Cytidine deaminase, EC 3.5.4.5
   Cytidine + H+ + H2O => Ammonium + Uridine  (cytosol)
   Genes: WP_002671252.1

58. ATP:cytidine 5'-phosphotransferase, EC 2.7.1.48
   ATP + Cytidine => ADP + CMP + H+  (cytosol)
   Genes: udk [WP_002672209_1]

59. Cytidine kinase (GTP), EC 2.7.1.48
   Cytidine + GTP => CMP + GDP + H+  (cytosol)
   Genes: udk [WP_002672209_1]

60. 5'-nucleotidase (AMP), EC 3.1.3.5
   AMP + H2O => Adenosine + Phosphate  (cytosol)
   Genes: surE [WP_015782494_1] or COCH_RS09010 [WP_015782834_1] or COCH_RS09015 [WP_015782835_1]

61. Adenosine kinase, EC 2.7.1.74
   Adenosine + ATP => ADP + AMP + H+  (cytosol)
   Genes: COCH_RS08205 [WP_002671237_1] or COCH_RS11290 [WP_015781795_1] or COCH_RS04835 [WP_015782185_1]

62. Nucleoside-triphosphatase (GTP), EC 3.6.5.6
   GTP + H2O => GDP + H+ + Phosphate  (cytosol)
   Genes: rsgA [WP_015781680_1]

63. Nucleoside triphosphate pyrophosphorylase (gtp), EC 3.6.1.8
   GTP + H2O => GMP + H+ + Diphosphate  (cytosol)
   Genes: mazG [WP_012797035_1]

64. Nucleoside triphosphate pyrophosphorylase (atp), EC 3.6.1.8
   ATP + H2O => AMP + H+ + Diphosphate  (cytosol)
   Genes: mazG [WP_012797035_1]

65. Pyruvate kinase(2), EC 2.7.1.40
   H+ + Phosphoenolpyruvate + UDP => Pyruvate + UTP  (cytosol)
   Genes: pyk [WP_015782264_1]

66. Nucleoside triphosphate pyrophosphorylase (utp), EC 3.6.1.8
   H2O + UTP => H+ + Diphosphate + UMP  (cytosol)
   Genes: mazG [WP_012797035_1]

67. Ribonucleoside triphosphate reductase  UTP, EC 1.17.4.2
   Reduced thioredoxin + UTP => DUTP + H2O + Oxidized thioredoxin  (cytosol)
   Genes: nrdD [WP_015781873_1]

68. DUTP diphosphatase, EC 3.6.1.23
   DUTP + H2O => DUMP + H+ + Diphosphate  (cytosol)
   Genes: dut [WP_002674355_1]

69. Pyruvate kinase(3), EC 2.7.1.40
   GDP + H+ + Phosphoenolpyruvate => GTP + Pyruvate  (cytosol)
   Genes: pyk [WP_015782264_1]

70. Ribonucleoside-diphosphate reductase (ADP), EC 1.17.4.1
   ADP + Reduced thioredoxin => DADP + H2O + Oxidized thioredoxin  (cytosol)
   Genes: COCH_RS09920 [WP_002672050_1] or trxA [WP_002673363_1]

71. Deoxyadenylate kinase, EC 2.7.4.3
   ATP + DAMP <=> ADP + DADP  (cytosol)
   Genes: COCH_RS11290 [WP_015781795_1] or COCH_RS10420 [WP_015783034_1]

72. Ribonucleoside-diphosphate reductase (GDP), EC 1.17.4.1
   GDP + Reduced thioredoxin => DGDP + H2O + Oxidized thioredoxin  (cytosol)
   Genes: COCH_RS09920 [WP_002672050_1] or trxA [WP_002673363_1]

73. Deoxyguanylate kinase (dGMP:ATP), EC 2.7.4.8
   ATP + DGMP <=> ADP + DGDP  (cytosol)
   Genes: gmk [WP_009410355_1]

74. Ribonucleoside-diphosphate reductase (UDP), EC 1.17.4.1
   Reduced thioredoxin + UDP => DUDP + H2O + Oxidized thioredoxin  (cytosol)
   Genes: COCH_RS09920 [WP_002672050_1] or trxA [WP_002673363_1]

75. Ribonucleoside triphosphate reductase  ATP, EC 1.17.4.2
   ATP + Reduced thioredoxin => DATP + H2O + Oxidized thioredoxin  (cytosol)
   Genes: nrdD [WP_015781873_1]

76. DATP amine hydrolysis (spontaneous)
   DATP + H+ + H2O => DITP + Ammonium  (cytosol)
   Genes: none (spontaneous)

77. Nucleoside triphosphate pyrophosphorylase (ditp), EC 3.6.1.66
   DITP + H2O => DIMP + H+ + Diphosphate  (cytosol)
   Genes: COCH_RS00870 [WP_012796948_1] or mazG [WP_012797035_1]

78. 5'-nucleotidase (dIMP)
   DIMP + H2O => Deoxyinosine + Phosphate  (cytosol)

79. Nucleoside triphosphate pyrophosphorylase (datp), EC 3.6.1.19
   DATP + H2O => DAMP + H+ + Diphosphate  (cytosol)
   Genes: mazG [WP_012797035_1]

80. 5'-nucleotidase (dAMP), EC 3.1.3.89
   DAMP + H2O => Deoxyadenosine + Phosphate  (cytosol)
   Genes: COCH_RS09015 [WP_015782835_1]

81. Ribonucleoside triphosphate reductase  GTP, EC 1.17.4.2
   GTP + Reduced thioredoxin => DGTP + H2O + Oxidized thioredoxin  (cytosol)
   Genes: nrdD [WP_015781873_1]

82. Nucleoside triphosphate pyrophosphorylase (dgtp), EC 3.6.1.19
   DGTP + H2O => DGMP + H+ + Diphosphate  (cytosol)
   Genes: mazG [WP_012797035_1]

83. 5'-nucleotidase (dGMP), EC 3.1.3.89
   DGMP + H2O => Deoxyguanosine + Phosphate  (cytosol)
   Genes: COCH_RS09015 [WP_015782835_1]

84. Nucleoside triphosphate tripolyhydrolase, EC 3.1.5.1
   DGTP + H2O => Deoxyguanosine + Inorganic triphosphate  (cytosol)
   Genes: dgt [WP_015782605_1]

Genes: COCH_RS11290, gmk, COCH_RS08205, COCH_RS04835, COCH_RS08650, lysS, COCH_RS08355, WP_002671252.1, udk, cmk, WP_081432983.1, COCH_RS10420, COCH_RS00915, COCH_RS01070, COCH_RS05080, COCH_RS06665, COCH_RS09790, dut, nadD, COCH_RS09015, COCH_RS09010, surE, rsgA, mazG, COCH_RS00870, dgt, COCH_RS09190, pyk, COCH_RS09920, trxA, nrdD, COCH_RS06250, pyrH, upp, COCH_RS00845, pyrR